One subsystem of output_pathwaytools_CFT073 (PaulineGHG/aucomana), a genome-scale metabolic model of an organism or community that the file does not name: 3 reactions and 4 genes.

1. Phosphomethylpyrimidine kinase
   4-amino-2-methyl-5-(phosphooxymethyl)pyrimidine + ATP → 4-amino-2-methyl-5-(diphosphooxymethyl)pyrimidine + ADP  (cytosol)
   Genes: c2630

2. Thiamine-phosphate pyrophosphorylase
   4-methyl-5-(2-phosphooxyethyl)thiazole + 4-amino-2-methyl-5-(diphosphooxymethyl)pyrimidine + H+ → thiamine phosphate + diphosphate  (cytosol)
   Genes: c4950

3. Hydroxyethylthiazole kinase
   ATP + 5-(2-hydroxyethyl)-4-methylthiazole → H+ + ADP + 4-methyl-5-(2-phosphooxyethyl)thiazole  (cytosol)
   Genes: (c2631) or (c0535)

Genes: c2630, c4950, c2631, c0535

Subsystem: thiamine salvage IV (yeast)